Glycerophospholipid metabolism in an organism or community that the file does not name
Subsystem of modelGb7_bin9 (Angione-Lab/XTREAM-WP2-metabolic-modelling), a genome-scale metabolic model of an organism or community that the file does not name. It holds 38 reactions and 2 genes.
The model file names no subsystems; reactions are grouped by the subsystem or pathway that their identifiers have in BiGG, VMH, KEGG or MetaCyc, so a group may be only a fragment of its pathway.

- 2-Acyl-sn-glycero-3-phosphoethanolamine (n-C12:0) + ATP + Dodecanoate (n-C12:0) => AMP + Phosphatidylethanolamine (didodecanoyl, n-C12:0) + Diphosphate in the cytosol. 2-acyl-glycerophospho-ethanolamine acyltransferase (n-C12:0), no gene assigned.
- 2-Acyl-sn-glycero-3-phosphoethanolamine (n-C14:1) + ATP + Tetradecenoate (n-C14:1) => AMP + Phosphatidylethanolamine (ditetradec-7-enoyl, n-C14:1) + Diphosphate in the cytosol. 2-acyl-glycerophospho-ethanolamine acyltransferase (n-C14:1), no gene assigned.
- 2-Acyl-sn-glycero-3-phosphoethanolamine (n-C16:1) + ATP + Hexadecenoate (n-C16:1) => AMP + Phosphatidylethanolamine (dihexadec-9enoyl, n-C16:1) + Diphosphate in the cytosol. 2-acyl-glycerophospho-ethanolamine acyltransferase (n-C16:1), no gene assigned.
- 2-Acyl-sn-glycero-3-phosphoethanolamine (n-C18:1) + ATP + Octadecenoate (n-C18:1) => AMP + Phosphatidylethanolamine (dioctadec-11-enoyl, n-C18:1) + Diphosphate in the cytosol. 2-acyl-glycerophospho-ethanolamine acyltransferase (n-C18:1), no gene assigned.
- 2-Acyl-sn-glycero-3-phosphoglycerol (n-C12:0) + ATP + Dodecanoate (n-C12:0) => AMP + Phosphatidylglycerol (didodecanoyl, n-C12:0) + Diphosphate in the cytosol. 2-acyl-glycerophospho-glycerol acyltransferase (n-C12:0), no gene assigned.
- 2-Acyl-sn-glycero-3-phosphoglycerol (n-C14:0) + ATP + Tetradecanoate (n-C14:0) => AMP + Phosphatidylglycerol (ditetradecanoyl, n-C14:0) + Diphosphate in the cytosol. 2-acyl-glycerophospho-glycerol acyltransferase (n-C14:0), no gene assigned.
- 2-Acyl-sn-glycero-3-phosphoglycerol (n-C16:0) + ATP + Hexadecanoate (n-C16:0) => AMP + Phosphatidylglycerol (dihexadecanoyl, n-C16:0) + Diphosphate in the cytosol. 2-acyl-glycerophospho-glycerol acyltransferase (n-C16:0), no gene assigned.
- 2-Acyl-sn-glycero-3-phosphoglycerol (n-C18:0) + ATP + Octadecanoate (n-C18:0) => AMP + Phosphatidylglycerol (dioctadecanoyl, n-C18:0) + Diphosphate in the cytosol. 2-acyl-glycerophospho-glycerol acyltransferase (n-C18:0), no gene assigned.
- 2-Acyl-sn-glycero-3-phosphoglycerol (n-C18:1) + ATP + Octadecenoate (n-C18:1) => AMP + Phosphatidylglycerol (dioctadec-11-enoyl, n-C18:1) + Diphosphate in the cytosol. 2-acyl-glycerophospho-glycerol acyltransferase (n-C18:1), no gene assigned.
- H+ + Phosphate + Cis-tetradec-7-enoyl-[acyl-carrier protein] (n-C14:1) => Acyl carrier protein + Tetradecanoyl-phosphate (n-C14:1) in the cytosol. Acyl-(acyl carrier protein):phosphate acyltransferase (C14:1), no gene assigned.
- Glycerol 3-phosphate + Tetradecanoyl-phosphate (n-C14:1) => 1-tetradec-7-enoyl-sn-glycerol 3-phosphate + H+ + Phosphate in the cytosol. Acyl-phosphate:glycerol-3-phosphate acyltransferase (C14:1), encoded by NODE_4225_length_11083_cov_48_193054.
- 1-tetradec-7-enoyl-sn-glycerol 3-phosphate + Cis-tetradec-7-enoyl-[acyl-carrier protein] (n-C14:1) => Acyl carrier protein + 1,2-ditetradec-7-enoyl-sn-glycerol 3-phosphate in the cytosol. 1-tetradec-7-enoyl-sn-glycerol 3-phosphate O-acyltransferase (n-C14:1) (EC 2.3.1.51), no gene assigned.
- CTP + H+ + 1,2-ditetradec-7-enoyl-sn-glycerol 3-phosphate => CDP-1,2-ditetradec-7-enoylglycerol + Diphosphate in the cytosol. CDP-diacylglycerol synthetase (n-C14:1) (EC 2.7.7.41), no gene assigned.
- CDP-1,2-ditetradec-7-enoylglycerol + Glycerol 3-phosphate => CMP + H+ + Phosphatidylglycerophosphate (ditetradec-7-enoyl, n-C14:1) in the cytosol. Phosphatidylglycerol synthase (n-C14:1), no gene assigned.
- H2O + Phosphatidylglycerophosphate (ditetradec-7-enoyl, n-C14:1) => Phosphatidylglycerol (ditetradec-7-enoyl, n-C14:1) + Phosphate in the cytosol. Phosphatidylglycerol phosphate phosphatase (n-C14:1), no gene assigned.
- H+ + Cis-hexadec-9-enoyl-[acyl-carrier protein] (n-C16:1) + Phosphate => Acyl carrier protein + Hexadecanoyl-phosphate (n-C16:1) in the cytosol. Acyl-(acyl carrier protein):phosphate acyltransferase (C16:1), no gene assigned.
- Glycerol 3-phosphate + Hexadecanoyl-phosphate (n-C16:1) => 1-hexadec-9-enoyl-sn-glycerol 3-phosphate + H+ + Phosphate in the cytosol. Acyl-phosphate:glycerol-3-phosphate acyltransferase (C16:1), encoded by NODE_4225_length_11083_cov_48_193054.
- 1-hexadec-9-enoyl-sn-glycerol 3-phosphate + Cis-hexadec-9-enoyl-[acyl-carrier protein] (n-C16:1) => Acyl carrier protein + 1,2-dihexadec-9-enoyl-sn-glycerol 3-phosphate in the cytosol. 1-hexadec-7-enoyl-sn-glycerol 3-phosphate O-acyltransferase (n-C16:1) (EC 2.3.1.51), no gene assigned.
- CTP + H+ + 1,2-dihexadec-9-enoyl-sn-glycerol 3-phosphate => CDP-1,2-dihexadec-9-enoylglycerol + Diphosphate in the cytosol. CDP-diacylglycerol synthetase (n-C16:1) (EC 2.7.7.41), no gene assigned.
- CDP-1,2-dihexadec-9-enoylglycerol + Glycerol 3-phosphate => CMP + H+ + Phosphatidylglycerophosphate (dihexadec-9-enoyl, n-C16:1) in the cytosol. Phosphatidylglycerol synthase (n-C16:1) (EC 2.7.8.5), no gene assigned.
- H2O + Phosphatidylglycerophosphate (dihexadec-9-enoyl, n-C16:1) => Phosphatidylglycerol (dihexadec-9-enoyl, n-C16:1) + Phosphate in the cytosol. Phosphatidylglycerol phosphate phosphatase (n-C16:1) (EC 3.1.3.27), no gene assigned.
- 1,2-Diacyl-sn-glycerol (didodecanoyl, n-C12:0) + ATP => ADP + H+ + 1,2-didodecanoyl-sn-glycerol 3-phosphate in the cytosol. Diacylglycerol kinase (n-C12:0), no gene assigned.
- Dihydroxyacetone phosphate + H+ + Nicotinamide adenine dinucleotide - reduced <=> Glycerol 3-phosphate + Nicotinamide adenine dinucleotide in the cytosol. Glycerol 3 phosphate dehydrogenase  NAD (EC 1.1.1.8, 1.1.1.94), encoded by NODE_2250_length_14951_cov_54_953209.
- H2O + 1,2-didodecanoyl-sn-glycerol 3-phosphate => 1,2-Diacyl-sn-glycerol (didodecanoyl, n-C12:0) + Phosphate in the periplasm. Phosphatidate phosphatase (periplasmic, n-C12:0), no gene assigned.
- H2O + Phosphatidylethanolamine (didodecanoyl, n-C12:0) => 2-Acyl-sn-glycero-3-phosphoethanolamine (n-C12:0) + Dodecanoate (n-C12:0) + H+ in the periplasm. Phospholipase A1 (phosphatidylethanolamine, n-C12:0) (periplasm), no gene assigned.
- H2O + Phosphatidylethanolamine (ditetradec-7-enoyl, n-C14:1) => 2-Acyl-sn-glycero-3-phosphoethanolamine (n-C14:1) + H+ + Tetradecenoate (n-C14:1) in the periplasm. Phospholipase A1 (phosphatidylethanolamine, n-C14:1) (periplasm), no gene assigned.
- H2O + Phosphatidylethanolamine (dihexadec-9enoyl, n-C16:1) => 2-Acyl-sn-glycero-3-phosphoethanolamine (n-C16:1) + H+ + Hexadecenoate (n-C16:1) in the periplasm. Phospholipase A1 (phosphatidylethanolamine, n-C16:1) (periplasm), no gene assigned.
- H2O + Phosphatidylethanolamine (dioctadec-11-enoyl, n-C18:1) => 2-Acyl-sn-glycero-3-phosphoethanolamine (n-C18:1) + H+ + Octadecenoate (n-C18:1) in the periplasm. Phospholipase A1 (phosphatidylethanolamine, n-C18:1) (periplasm), no gene assigned.
- H2O + Phosphatidylglycerol (didodecanoyl, n-C12:0) => 2-Acyl-sn-glycero-3-phosphoglycerol (n-C12:0) + Dodecanoate (n-C12:0) + H+ in the periplasm. Phospholipase A1 (phosphatidylglycerol, n-C12:0) (periplasm), no gene assigned.
- H2O + Phosphatidylglycerol (ditetradecanoyl, n-C14:0) => 2-Acyl-sn-glycero-3-phosphoglycerol (n-C14:0) + H+ + Tetradecanoate (n-C14:0) in the periplasm. Phospholipase A1 (phosphatidylglycerol, n-C14:0) (periplasm), no gene assigned.
- H2O + Phosphatidylglycerol (dihexadecanoyl, n-C16:0) => 2-Acyl-sn-glycero-3-phosphoglycerol (n-C16:0) + H+ + Hexadecanoate (n-C16:0) in the periplasm. Phospholipase A1 (phosphatidylglycerol, n-C16:0) (periplasm), no gene assigned.
- H2O + Phosphatidylglycerol (dioctadecanoyl, n-C18:0) => 2-Acyl-sn-glycero-3-phosphoglycerol (n-C18:0) + H+ + Octadecanoate (n-C18:0) in the periplasm. Phospholipase A1 (phosphatidylglycerol, n-C18:0) (periplasm), no gene assigned.
- H2O + Phosphatidylglycerol (dioctadec-11-enoyl, n-C18:1) => 2-Acyl-sn-glycero-3-phosphoglycerol (n-C18:1) + H+ + Octadecenoate (n-C18:1) in the periplasm. Phospholipase A1 (phosphatidylglycerol, n-C18:1) (periplasm), no gene assigned.
- H2O + Phosphatidylglycerol (ditetradec-7-enoyl, n-C14:1) => 1-Acyl-sn-glycero-3-phosphoglycerol (n-C14:1) + H+ + Tetradecenoate (n-C14:1) in the periplasm. Phospholipase A2 (phosphatidylglycerol, n-C14:1) (periplasm), no gene assigned.
- 1-Acyl-sn-glycero-3-phosphoglycerol (n-C14:1) + H2O => Glycerophosphoglycerol + H+ + Tetradecenoate (n-C14:1) in the periplasm. Lysophospholipase L1 (2-acylglycerophosphoglycerol, n-C14:1) (periplasm), no gene assigned.
- Glycerophosphoglycerol + H2O => Glycerol 3-phosphate + Glycerol + H+ in the periplasm. Glycerophosphodiester phosphodiesterase (Glycerophosphoglycerol) (EC 3.1.4.46), no gene assigned.
- H2O + Phosphatidylglycerol (dihexadec-9-enoyl, n-C16:1) => 1-Acyl-sn-glycero-3-phosphoglycerol (n-C16:1) + H+ + Hexadecenoate (n-C16:1) in the periplasm. Phospholipase A2 (phosphatidylglycerol, n-C16:1) (periplasm), no gene assigned.
- 1-Acyl-sn-glycero-3-phosphoglycerol (n-C16:1) + H2O => Glycerophosphoglycerol + H+ + Hexadecenoate (n-C16:1) in the periplasm. Lysophospholipase L1 (2-acylglycerophosphoglycerol, n-C16:1) (periplasm), no gene assigned.